Metabolic pathways - Marinobacter nauticus ATCC 49840 (part 8 of 8)
KEGG pathway mhc01100
Organism: Marinobacter nauticus ATCC 49840 (Prokaryotes > Bacteria > other Gammaproteobacteria > Marinobacter)
Derived from the reference map by orthology, which does not show that the pathway is active here.

Further reactions
- Glutathione <=> (5-L-Glutamyl)-L-amino acid. Glutathione + L-Amino acid <=> Cys-Gly + (5-L-Glutamyl)-L-amino acid (R01262, EC 2.3.2.2). Catalysed by gamma-glutamyltranspeptidase / glutathione hydrolase: MARHY2262.
- Glutathione <=> R-S-Glutathione. RX + Glutathione <=> Halide + R-S-Glutathione (R03522, EC 2.5.1.18). Catalysed by glutathione S-transferase: MARHY1143, MARHY1149, MARHY2434, MARHY2872, MARHY3442.
- R-S-Glutathione <=> R-S-Cysteinylglycine. R-S-Glutathione + H2O <=> R-S-Cysteinylglycine + L-Glutamate (R03916, EC 2.3.2.2). Catalysed by gamma-glutamyltranspeptidase / glutathione hydrolase: MARHY2262.
- R-S-Cysteinylglycine <=> S-Substituted L-cysteine. R-S-Cysteinylglycine + H2O <=> S-Substituted L-cysteine + Glycine (R04951, EC 3.4.11.1, 3.4.11.2). Catalysed by leucyl aminopeptidase: pepA; aminopeptidase N: pepN.
- Glutathione disulfide <=> Glutathione. 2 Glutathione + NADP+ <=> Glutathione disulfide + NADPH + H+ (R00115, EC 1.8.1.7). Catalysed by glutathione reductase (NADPH): gor (MARHY2033).
- Glutathione <=> 5-Oxoproline + Cys-Gly. Glutathione <=> Cys-Gly + 5-Oxoproline (R11861, EC 4.3.2.7). Catalysed by glutathione-specific gamma-glutamylcyclotransferase: chaC (MARHY3743).
- Glutathione disulfide <=> Glutathione. Hydrogen peroxide + 2 Glutathione <=> Glutathione disulfide + 2 H2O (R00274, EC 1.11.1.9). Catalysed by glutathione peroxidase: bsaA (MARHY0319), gpo (MARHY1535).
- Nitroalkane <=> Nitrite. Ethylnitronate + Oxygen + Reduced FMN <=> Acetaldehyde + Nitrite + FMN + H2O (R00025, EC 1.13.12.16). Catalysed by nitronate monooxygenase: MARHY1393, MARHY2953.
- Peptide <=> L-Proline. Peptide + H2O <=> L-Proline + Peptide (R00135, EC 3.4.11.5). Catalysed by proline iminopeptidase: MARHY0637.
- (R)-Malate <=> Pyruvate. (R)-Malate + NAD+ <=> Pyruvate + CO2 + NADH + H+ (R00215, EC 1.1.1.83). Catalysed by tartrate dehydrogenase/decarboxylase / D-malate dehydrogenase: leuB (MARHY1018).
- 4-Hydroxy-2-oxoglutarate <=> Glyoxylate. 4-Hydroxy-2-oxoglutarate <=> Pyruvate + Glyoxylate (R00470, EC 4.1.3.42). Catalysed by 2-dehydro-3-deoxyphosphogluconate aldolase / (4S)-4-hydroxy-2-oxoglutarate aldolase: eda.
- L-Asparagine <=> L-Aspartate. L-Asparagine + H2O <=> L-Aspartate + Ammonia (R00485, EC 3.5.1.1). Catalysed by L-asparaginase: MARHY3507.
- Formamide <=> Ammonia. Formamide + H2O <=> Formate + Ammonia (R00524, EC 3.5.1.49). Catalysed by formamidase: fmdA (MARHY3809).
- L-Asparagine <=> L-Aspartate. ATP + L-Aspartate + L-Glutamine + H2O <=> AMP + Diphosphate + L-Asparagine + L-Glutamate (R00578, EC 6.3.5.4). Catalysed by asparagine synthase (glutamine-hydrolysing): MARHY1655.
- ITP <=> IMP. ITP + H2O <=> IMP + Diphosphate (R00720, EC 3.6.1.66). Catalysed by XTP/dITP diphosphohydrolase: MARHY0444; nucleoside triphosphate diphosphatase: mazG.
- ITP <=> IDP. ATP + IDP <=> ADP + ITP (R00722, EC 2.7.4.6). Catalysed by nucleoside-diphosphate kinase: ndk.
- Ethanol <=> Acetaldehyde. Ethanol + NADP+ <=> Acetaldehyde + NADPH + H+ (R00746, EC 1.1.1.2). Catalysed by alcohol dehydrogenase (NADP+): yahK (MARHY2017), MARHY2916.
- Ethanol <=> Acetaldehyde. Ethanol + NAD+ <=> Acetaldehyde + NADH + H+ (R00754, EC 1.1.1.1). Catalysed by alcohol dehydrogenase: MARHY2231; S-(hydroxymethyl)glutathione dehydrogenase / alcohol dehydrogenase: frmA.
- ADP-ribose <=> D-Ribose 5-phosphate. ADP-ribose + H2O <=> AMP + D-Ribose 5-phosphate (R01054, EC 3.6.1.13, 3.6.1.-). Catalysed by ADP-ribose diphosphatase: MARHY0674.
- O-Acetyl-L-homoserine <=> L-Homocysteine. O-Acetyl-L-homoserine + Hydrogen sulfide <=> L-Homocysteine + Acetate (R01287, EC 2.5.1.49). Catalysed by O-acetylhomoserine (thiol)-lyase: metY.
- Acyl-[acyl-carrier protein] <=> trans-2,3-Dehydroacyl-[acyl-carrier protein]. Acyl-[acyl-carrier protein] + NADP+ <=> trans-2,3-Dehydroacyl-[acyl-carrier protein] + NADPH + H+ (R01404, EC 1.3.1.10). Catalysed by enoyl-[acyl-carrier protein] reductase I: fabI.
- Cob(I)alamin <=> Cobamide coenzyme. ATP + Cob(I)alamin <=> Triphosphate + Cobamide coenzyme (R01492, EC 2.5.1.17). Catalysed by cob(I)alamin adenosyltransferase: MARHY2329; cob(I)alamin adenosyltransferase: btuR.
- Deoxycytidine <=> dCMP. dCMP + H2O <=> Deoxycytidine + Orthophosphate (R01664, EC 3.1.3.5, 3.1.3.89). Catalysed by 5'/3'-nucleotidase: surE; 5'-deoxynucleotidase: MARHY0154; 5'-nucleotidase / UDP-sugar diphosphatase: MARHY0317.
- Pyridoxal <=> Pyridoxamine. Pyridoxamine + H2O + Oxygen <=> Pyridoxal + Ammonia + Hydrogen peroxide (R01710, EC 1.4.3.5). Catalysed by pyridoxamine 5'-phosphate oxidase: pdxH.
- Pyridoxal <=> Pyridoxine. Pyridoxine + Oxygen <=> Pyridoxal + Hydrogen peroxide (R01711, EC 1.4.3.5). Catalysed by pyridoxamine 5'-phosphate oxidase: pdxH.
- (R)-S-Lactoylglutathione <=> (R)-Lactate. (R)-S-Lactoylglutathione + H2O <=> Glutathione + (R)-Lactate (R01736, EC 3.1.2.6). Catalysed by hydroxyacylglutathione hydrolase: gloB (MARHY1751), ycbL (MARHY2447).
- O-Acetyl-L-homoserine <=> L-Homoserine. Acetyl-CoA + L-Homoserine <=> CoA + O-Acetyl-L-homoserine (R01776, EC 2.3.1.31). Catalysed by homoserine O-acetyltransferase/O-succinyltransferase: metX.
- O-Acetyl-L-homoserine <=> L-Homocysteine. O-Acetyl-L-homoserine + Thiosulfate + Thioredoxin + H+ <=> L-Homocysteine + Sulfite + Thioredoxin disulfide + Acetate (R02026). Catalysed by O-acetylhomoserine (thiol)-lyase: metY.
- Imidazole-4-acetaldehyde <=> Imidazole-4-acetate. Imidazole-4-acetaldehyde + NAD+ + H2O <=> Imidazole-4-acetate + NADH + H+ (R04065, EC 1.2.1.3). Catalysed by aldehyde dehydrogenase (NAD+): alkH.
- Arachidonate <=> Phosphatidylcholine. Phosphatidylcholine + H2O <=> 1-Acyl-sn-glycero-3-phosphocholine + Arachidonate (R01317, EC 3.1.1.4). Catalysed by phospholipase A1/A2: MARHY0367; TAG lipase / steryl ester hydrolase / phospholipase A2 / LPA acyltransferase: MARHY1696.
- Nicotinamide-beta-riboside <=> Nicotinamide D-ribonucleotide. Nicotinamide D-ribonucleotide + H2O <=> Nicotinamide-beta-riboside + Orthophosphate (R02323, EC 3.1.3.5). Catalysed by 5'/3'-nucleotidase: surE; 5'-nucleotidase / UDP-sugar diphosphatase: MARHY0317.
- Nicotinamide D-ribonucleotide <=> NAD+. NAD+ + H2O <=> AMP + Nicotinamide D-ribonucleotide (R00103, EC 3.6.1.22, 3.6.1.9). Catalysed by NAD+ diphosphatase: MARHY1001; nucleoside triphosphate diphosphatase: mazG.
- Nicotinamide D-ribonucleotide <=> NAD+. ATP + Nicotinamide D-ribonucleotide <=> Diphosphate + NAD+ (R00137, EC 2.7.7.18). Catalysed by nicotinate-nucleotide adenylyltransferase: nadD.
- Nicotinamide D-ribonucleotide <=> Nicotinate D-ribonucleotide. Nicotinamide D-ribonucleotide + H2O <=> Nicotinate D-ribonucleotide + Ammonia (R02322, EC 3.5.1.42). Catalysed by nicotinamide-nucleotide amidase: MARHY1210.
- Deoxyuridine <=> dUMP. dUMP + H2O <=> Deoxyuridine + Orthophosphate (R02102, EC 3.1.3.5, 3.1.3.89). Catalysed by 5'/3'-nucleotidase: surE; 5'-deoxynucleotidase: MARHY0154; 5'-nucleotidase / UDP-sugar diphosphatase: MARHY0317.
- (R)-S-Lactoylglutathione <=> Methylglyoxal. (R)-S-Lactoylglutathione <=> Glutathione + Methylglyoxal (R02530, EC 4.4.1.5). Catalysed by lactoylglutathione lyase: MARHY2485, gloA (MARHY2944).
- beta-D-Fructose 6-phosphate <=> alpha-D-Glucose 6-phosphate. alpha-D-Glucose 6-phosphate <=> beta-D-Fructose 6-phosphate (R02740, EC 5.3.1.9). Catalysed by glucose-6-phosphate isomerase: pgi.
- 3-Oxoacyl-[acyl-carrier protein] <=> (3R)-3-Hydroxyacyl-[acyl-carrier protein]. (3R)-3-Hydroxyacyl-[acyl-carrier protein] + NADP+ <=> 3-Oxoacyl-[acyl-carrier protein] + NADPH + H+ (R02767, EC 1.1.1.100). Catalysed by 3-oxoacyl-[acyl-carrier protein] reductase: MARHY1267, MARHY1285, fabG.
- (3R)-3-Hydroxyacyl-[acyl-carrier protein] <=> trans-2,3-Dehydroacyl-[acyl-carrier protein]. (3R)-3-Hydroxyacyl-[acyl-carrier protein] <=> trans-2,3-Dehydroacyl-[acyl-carrier protein] + H2O (R10208, EC 4.2.1.59). Catalysed by 3-hydroxyacyl-[acyl-carrier protein] dehydratase / trans-2-decenoyl-[acyl-carrier protein] isomerase: fabA; 3-hydroxyacyl-[acyl-carrier-protein] dehydratase: fabZ.
- UDP-N-acetylmuramoyl-L-alanine <=> UDP-N-acetylmuramoyl-L-alanyl-D-glutamate. ATP + UDP-N-acetylmuramoyl-L-alanine + D-Glutamate <=> ADP + Orthophosphate + UDP-N-acetylmuramoyl-L-alanyl-D-glutamate (R02783, EC 6.3.2.9). Catalysed by UDP-N-acetylmuramoylalanine--D-glutamate ligase: murD (MARHY0790).
- UDP-N-acetylmuramoyl-L-alanyl-gamma-D-glutamyl-L-lysine <=> UDPMurNAc(oyl-L-Ala-D-gamma-Glu-L-Lys-D-Ala-D-Ala). ATP + UDP-N-acetylmuramoyl-L-alanyl-gamma-D-glutamyl-L-lysine + D-Alanyl-D-alanine <=> ADP + Orthophosphate + UDPMurNAc(oyl-L-Ala-D-gamma-Glu-L-Lys-D-Ala-D-Ala) (R04573, EC 6.3.2.10). Catalysed by UDP-N-acetylmuramoyl-tripeptide--D-alanyl-D-alanine ligase: murF.
- UDPMurNAc(oyl-L-Ala-D-gamma-Glu-L-Lys-D-Ala-D-Ala) <=> MurAc(oyl-L-Ala-D-gamma-Glu-L-Lys-D-Ala-D-Ala)-diphospho-undecaprenol. UDPMurNAc(oyl-L-Ala-D-gamma-Glu-L-Lys-D-Ala-D-Ala) + di-trans,poly-cis-Undecaprenyl phosphate <=> UMP + MurAc(oyl-L-Ala-D-gamma-Glu-L-Lys-D-Ala-D-Ala)-diphospho-undecaprenol (R05629, EC 2.7.8.13). Catalysed by phospho-N-acetylmuramoyl-pentapeptide-transferase: mraY.
- MurAc(oyl-L-Ala-D-gamma-Glu-L-Lys-D-Ala-D-Ala)-diphospho-undecaprenol <=> Undecaprenyl-diphospho-N-acetylmuramoyl-(N-acetylglucosamine)-L-alanyl-gamma-D-glutamyl-L-lysyl-D-alanyl-D-alanine. MurAc(oyl-L-Ala-D-gamma-Glu-L-Lys-D-Ala-D-Ala)-diphospho-undecaprenol + UDP-N-acetyl-alpha-D-glucosamine <=> Undecaprenyl-diphospho-N-acetylmuramoyl-(N-acetylglucosamine)-L-alanyl-gamma-D-glutamyl-L-lysyl-D-alanyl-D-alanine + UDP (R05662, EC 2.4.1.227). Catalysed by UDP-N-acetylglucosamine--N-acetylmuramyl-(pentapeptide) pyrophosphoryl-undecaprenol N-acetylglucosamine transferase: murG.
- XTP <=> Xanthosine 5'-phosphate. XTP + H2O <=> Xanthosine 5'-phosphate + Diphosphate (R02720, EC 3.6.1.66). Catalysed by XTP/dITP diphosphohydrolase: MARHY0444.
- Pantetheine <=> Pantetheine 4'-phosphate. ATP + Pantetheine <=> ADP + Pantetheine 4'-phosphate (R02971, EC 2.7.1.33). Catalysed by type III pantothenate kinase: MARHY0564.
- UDP-N-acetylmuramoyl-L-alanine <=> UDP-N-acetylmuramate. ATP + UDP-N-acetylmuramate + L-Alanine <=> ADP + Orthophosphate + UDP-N-acetylmuramoyl-L-alanine (R03193, EC 6.3.2.8). Catalysed by UDP-N-acetylmuramate--alanine ligase: murC (MARHY0793).
- 4-Trimethylammoniobutanal <=> 4-Trimethylammoniobutanoate. 4-Trimethylammoniobutanal + NAD+ + H2O <=> 4-Trimethylammoniobutanoate + NADH + H+ (R03283, EC 1.2.1.3). Catalysed by aldehyde dehydrogenase (NAD+): alkH.
- 3'-AMP <=> Adenosine. 3'-AMP + H2O <=> Adenosine + Orthophosphate (R01562, EC 3.1.3.6). Catalysed by 5'/3'-nucleotidase: surE.
- 3'-UMP <=> Uridine. 3'-UMP + H2O <=> Uridine + Orthophosphate (R01877, EC 3.1.3.6). Catalysed by 5'/3'-nucleotidase: surE.
- Cyanate <=> Carbamate. Cyanate + H+ + HCO3- <=> CO2 + Carbamate (R03546, EC 4.2.1.104). Catalysed by cyanate lyase: cynS (MARHY1175).
- Carbamate <=> Carbamoyl phosphate. ATP + Carbamate <=> ADP + Carbamoyl phosphate (R01395, EC 6.3.5.5). Catalysed by carbamoyl-phosphate synthase large subunit: carB; carbamoyl-phosphate synthase small subunit: carA.
- L-Selenocysteine <=> L-Alanine + Hydrogen selenide. L-Selenocysteine + Reduced acceptor <=> Hydrogen selenide + L-Alanine + Acceptor (R03599, EC 4.4.1.16). Catalysed by cysteine desulfurase / selenocysteine lyase: csdB (MARHY3093).
- Hydrogen selenide <=> Selenophosphoric acid. ATP + Hydrogen selenide + H2O <=> AMP + Selenophosphoric acid + Orthophosphate (R03595, EC 2.7.9.3). Catalysed by selenide, water dikinase: selD (MARHY1405).
- Linoleate <=> Phosphatidylcholine. Phosphatidylcholine + H2O <=> 1-Acyl-sn-glycero-3-phosphocholine + Linoleate (R07064, EC 3.1.1.4). Catalysed by phospholipase A1/A2: MARHY0367; TAG lipase / steryl ester hydrolase / phospholipase A2 / LPA acyltransferase: MARHY1696.
- Glutaminyl-tRNA <=> L-Glutamine. ATP + L-Glutamine + tRNA(Gln) <=> AMP + Diphosphate + Glutaminyl-tRNA (R03652, EC 6.1.1.18). Catalysed by glutaminyl-tRNA synthetase: glnS (MARHY1456).
- Phylloquinone <=> Phylloquinol. Phylloquinone + NADH + H+ <=> Phylloquinol + NAD+ (R03816, EC 1.6.5.2). Catalysed by NAD(P)H dehydrogenase (quinone): wrbA.
- Glutaminyl-tRNA <=> L-Glutamyl-tRNA(Gln). Glutaminyl-tRNA + L-Glutamate + Orthophosphate + ADP <=> L-Glutamyl-tRNA(Gln) + L-Glutamine + ATP + H2O (R03905, EC 6.3.5.7). Catalysed by aspartyl-tRNA(Asn)/glutamyl-tRNA(Gln) amidotransferase subunit A: gatA (MARHY2614); aspartyl-tRNA(Asn)/glutamyl-tRNA(Gln) amidotransferase subunit B: gatB (MARHY2615); aspartyl-tRNA(Asn)/glutamyl-tRNA(Gln) amidotransferase subunit C: gatC (MARHY2613).
- 3'-CMP <=> Cytidine. 3'-CMP + H2O <=> Cytidine + Orthophosphate (R02370, EC 3.1.3.6). Catalysed by 5'/3'-nucleotidase: surE.
- 2-Hydroxyglutarate <=> 2-Hydroxyglutaryl-CoA. Acetyl-CoA + 2-Hydroxyglutarate <=> Acetate + 2-Hydroxyglutaryl-CoA (R04000, EC 2.8.3.12). Catalysed by glutaconate CoA-transferase, subunit A: catI (MARHY0272); glutaconate CoA-transferase, subunit B: catJ (MARHY0271).
- 3-Hydroxyisovaleryl-CoA <=> 3-Methylcrotonyl-CoA. 3-Hydroxyisovaleryl-CoA <=> 3-Methylcrotonyl-CoA + H2O (R04137, EC 4.2.1.17). Catalysed by 3-hydroxyacyl-CoA dehydrogenase / enoyl-CoA hydratase / 3-hydroxybutyryl-CoA epimerase: fadJ; 3-hydroxyacyl-CoA dehydrogenase / enoyl-CoA hydratase / 3-hydroxybutyryl-CoA epimerase / enoyl-CoA isomerase: fadB.
- 2-Aminoethylphosphonate <=> Phosphonoacetaldehyde. 2-Aminoethylphosphonate + Pyruvate <=> Phosphonoacetaldehyde + L-Alanine (R04152, EC 2.6.1.37). Catalysed by 2-aminoethylphosphonate-pyruvate transaminase: phnW (MARHY1153).
- (2S,3S)-3-Hydroxy-2-methylbutanoyl-CoA <=> 2-Methylacetoacetyl-CoA. (2S,3S)-3-Hydroxy-2-methylbutanoyl-CoA + NAD+ <=> 2-Methylacetoacetyl-CoA + NADH + H+ (R04203, EC 1.1.1.35). Catalysed by 3-hydroxyacyl-CoA dehydrogenase / enoyl-CoA hydratase / 3-hydroxybutyryl-CoA epimerase: fadJ; 3-hydroxyacyl-CoA dehydrogenase / enoyl-CoA hydratase / 3-hydroxybutyryl-CoA epimerase / enoyl-CoA isomerase: fadB.
- (2S,3S)-3-Hydroxy-2-methylbutanoyl-CoA <=> 2-Methylbut-2-enoyl-CoA. (2S,3S)-3-Hydroxy-2-methylbutanoyl-CoA <=> 2-Methylbut-2-enoyl-CoA + H2O (R04204, EC 4.2.1.17). Catalysed by 3-hydroxyacyl-CoA dehydrogenase / enoyl-CoA hydratase / 3-hydroxybutyryl-CoA epimerase: fadJ; 3-hydroxyacyl-CoA dehydrogenase / enoyl-CoA hydratase / 3-hydroxybutyryl-CoA epimerase / enoyl-CoA isomerase: fadB.
- 2-Methylbut-2-enoyl-CoA <=> (S)-2-Methylbutanoyl-CoA. (S)-2-Methylbutanoyl-CoA + Acceptor <=> 2-Methylbut-2-enoyl-CoA + Reduced acceptor (R03172, EC 1.3.8.7). Catalysed by acyl-CoA dehydrogenase: MARHY1022, acdA.
- trans-3-Hydroxy-L-proline <=> 1-Pyrroline-2-carboxylate. trans-3-Hydroxy-L-proline <=> 1-Pyrroline-2-carboxylate + H2O (R04374, EC 4.2.1.77). Catalysed by trans-L-3-hydroxyproline dehydratase: MARHY1085.
- Phenylpropanoate <=> cis-3-(Carboxy-ethyl)-3,5-cyclo-hexadiene-1,2-diol. Phenylpropanoate + Oxygen + NADH + H+ <=> cis-3-(Carboxy-ethyl)-3,5-cyclo-hexadiene-1,2-diol + NAD+ (R06782, EC 1.14.12.19). Catalysed by 3-phenylpropionate/trans-cinnamate dioxygenase ferredoxin reductase component: ahpH.
- 5-Hydroxyindoleacetaldehyde <=> 5-Hydroxyindoleacetate. 5-Hydroxyindoleacetaldehyde + NAD+ + H2O <=> 5-Hydroxyindoleacetate + H+ + NADH (R04903, EC 1.2.1.3). Catalysed by aldehyde dehydrogenase (NAD+): alkH.
- L-Selenocystathionine <=> Selenohomocysteine. L-Selenocystathionine + H2O <=> Selenohomocysteine + Ammonia + Pyruvate (R04941, EC 4.4.1.13). Catalysed by cysteine-S-conjugate beta-lyase: malY.
- Selenohomocysteine <=> L-Selenomethionine. Selenohomocysteine + 5-Methyltetrahydropteroyltri-L-glutamate <=> L-Selenomethionine + Tetrahydropteroyltri-L-glutamate (R09365, EC 2.1.1.13, 2.1.1.14). Catalysed by 5-methyltetrahydrofolate--homocysteine methyltransferase: metH; 5-methyltetrahydropteroyltriglutamate--homocysteine methyltransferase: metE.
- L-Selenomethionine <=> Selenomethionyl-tRNA(Met). ATP + L-Selenomethionine + tRNA(Met) <=> AMP + Diphosphate + Selenomethionyl-tRNA(Met) (R04773, EC 6.1.1.10). Catalysed by methionyl-tRNA synthetase: metG (MARHY2349).
- Guanosine 3'-phosphate <=> Guanosine. Guanosine 3'-phosphate + H2O <=> Guanosine + Orthophosphate (R02148, EC 3.1.3.6). Catalysed by 5'/3'-nucleotidase: surE.
- Ethanol <=> Acetaldehyde. Ethanol + 2 Ferricytochrome c <=> 2 Ferrocytochrome c + Acetaldehyde + 2 H+ (R05198, EC 1.1.2.8). Catalysed by alcohol dehydrogenase (cytochrome c): exaA (MARHY3265), exaA (MARHY3268).
- trans-3-Chloroacrylic acid <=> trans-3-Chloroallyl aldehyde. trans-3-Chloroallyl aldehyde + H2O <=> trans-3-Chloroacrylic acid + 2 H+ (R05237, EC 1.2.1.3). Catalysed by aldehyde dehydrogenase (NAD+): alkH.
- trans-3-Chloroallyl aldehyde <=> trans-3-Chloro-2-propene-1-ol. trans-3-Chloro-2-propene-1-ol + NAD+ <=> trans-3-Chloroallyl aldehyde + NADH + H+ (R05233, EC 1.1.1.1). Catalysed by alcohol dehydrogenase: MARHY2231; S-(hydroxymethyl)glutathione dehydrogenase / alcohol dehydrogenase: frmA.
- trans-3-Chloro-2-propene-1-ol <=> trans-1,3-Dichloropropene. trans-1,3-Dichloropropene + H2O <=> trans-3-Chloro-2-propene-1-ol + Hydrochloric acid (R05367, EC 3.8.1.5). Catalysed by haloalkane dehalogenase: dhmA (MARHY0818).
- cis-3-Chloroacrylic acid <=> cis-3-Chloroallyl aldehyde. cis-3-Chloroallyl aldehyde + H2O <=> cis-3-Chloroacrylic acid + 2 H+ (R05238, EC 1.2.1.3). Catalysed by aldehyde dehydrogenase (NAD+): alkH.
- cis-3-Chloroallyl aldehyde <=> cis-3-Chloro-2-propene-1-ol. cis-3-Chloro-2-propene-1-ol + NAD+ <=> cis-3-Chloroallyl aldehyde + NADH + H+ (R05234, EC 1.1.1.1). Catalysed by alcohol dehydrogenase: MARHY2231; S-(hydroxymethyl)glutathione dehydrogenase / alcohol dehydrogenase: frmA.
- cis-3-Chloro-2-propene-1-ol <=> cis-1,3-Dichloropropene. cis-1,3-Dichloropropene + H2O <=> cis-3-Chloro-2-propene-1-ol + Hydrochloric acid (R05368, EC 3.8.1.5). Catalysed by haloalkane dehalogenase: dhmA.
- Chloroacetic acid <=> Chloroacetaldehyde. Chloroacetaldehyde + NAD+ + H2O <=> Chloroacetic acid + NADH + H+ (R05286, EC 1.2.1.3). Catalysed by aldehyde dehydrogenase (NAD+): alkH.
- Chloroacetaldehyde <=> 2-Chloroethanol. 2-Chloroethanol + 2 Ferricytochrome c <=> Chloroacetaldehyde + 2 Ferrocytochrome c + 2 H+ (R05285, EC 1.1.2.8). Catalysed by alcohol dehydrogenase (cytochrome c): exaA.
- 2-Chloroethanol <=> 1,2-Dichloroethane. 1,2-Dichloroethane + H2O <=> 2-Chloroethanol + Hydrochloric acid (R05284, EC 3.8.1.5). Catalysed by haloalkane dehalogenase: dhmA.
- Chloroacetic acid <=> Glycolate. Chloroacetic acid + H2O <=> Glycolate + Hydrochloric acid (R05287, EC 3.8.1.2). Catalysed by 2-haloacid dehalogenase: MARHY0136.
- Adipyl-CoA <=> 5-Carboxy-2-pentenoyl-CoA. Adipyl-CoA + FAD <=> 5-Carboxy-2-pentenoyl-CoA + FADH2 (R06943, EC 1.3.99.-). Catalysed by acyl-CoA dehydrogenase: fadE (MARHY2089).
- (R,R)-Tartaric acid <=> 2-Hydroxy-3-oxosuccinate. (R,R)-Tartaric acid + NAD+ <=> 2-Hydroxy-3-oxosuccinate + NADH + H+ (R06180, EC 1.1.1.93). Catalysed by tartrate dehydrogenase/decarboxylase / D-malate dehydrogenase: leuB.
- 1-(1-Alkenyl)-sn-glycero-3-phosphoethanolamine <=> O-1-Alk-1-enyl-2-acyl-sn-glycero-3-phosphoethanolamine. O-1-Alk-1-enyl-2-acyl-sn-glycero-3-phosphoethanolamine + H2O <=> 1-(1-Alkenyl)-sn-glycero-3-phosphoethanolamine + Carboxylate (R07379, EC 3.1.1.4). Catalysed by phospholipase A1/A2: MARHY0367; TAG lipase / steryl ester hydrolase / phospholipase A2 / LPA acyltransferase: MARHY1696.
- 2-Fluorobenzoate <=> 2-Fluorocyclohexadiene-cis,cis-1,2-diol-1-carboxylate. 2-Fluorobenzoate + NADH + H+ + Oxygen <=> 2-Fluorocyclohexadiene-cis,cis-1,2-diol-1-carboxylate + NAD+ (R08100, EC 1.14.12.10). Catalysed by benzoate/toluate 1,2-dioxygenase subunit alpha: MARHY0278; benzoate/toluate 1,2-dioxygenase subunit beta: benB; benzoate/toluate 1,2-dioxygenase reductase component: putative toluate or benzoate 1.
- 3-Fluorobenzoate <=> 5-Fluorocyclohexadiene-cis,cis-1,2-diol-1-carboxylate. 3-Fluorobenzoate + NADH + H+ + Oxygen <=> 5-Fluorocyclohexadiene-cis,cis-1,2-diol-1-carboxylate + NAD+ (R08109, EC 1.14.12.10). Catalysed by benzoate/toluate 1,2-dioxygenase subunit alpha: MARHY0278; benzoate/toluate 1,2-dioxygenase subunit beta: benB; benzoate/toluate 1,2-dioxygenase reductase component: putative toluate or benzoate 1.
- 5-Fluorocyclohexadiene-cis,cis-1,2-diol-1-carboxylate <=> 4-Fluorocatechol. 5-Fluorocyclohexadiene-cis,cis-1,2-diol-1-carboxylate + NAD+ <=> 4-Fluorocatechol + NADH + CO2 + H+ (R08112, EC 1.3.1.25). Catalysed by dihydroxycyclohexadiene carboxylate dehydrogenase: benD.
- 4-Fluorocatechol <=> 3-Fluoro-cis,cis-muconate. 4-Fluorocatechol + Oxygen <=> 3-Fluoro-cis,cis-muconate (R08115, EC 1.13.11.1). Catalysed by catechol 1,2-dioxygenase: catA.
- 3-Fluoro-cis,cis-muconate <=> 4-Fluoromuconolactone (R08116, EC 5.5.1.1). Catalysed by muconate cycloisomerase: catB.
- 4-Fluorobenzoate <=> 4-Fluorocyclohexadiene-cis,cis-1,2-diol-1-carboxylate. 4-Fluorobenzoate + NADH + H+ + Oxygen <=> 4-Fluorocyclohexadiene-cis,cis-1,2-diol-1-carboxylate + NAD+ (R08110, EC 1.14.12.10). Catalysed by benzoate/toluate 1,2-dioxygenase subunit alpha: MARHY0278; benzoate/toluate 1,2-dioxygenase subunit beta: benB; benzoate/toluate 1,2-dioxygenase reductase component: putative toluate or benzoate 1.
- 4-Fluorocyclohexadiene-cis,cis-1,2-diol-1-carboxylate <=> 4-Fluorocatechol. 4-Fluorocyclohexadiene-cis,cis-1,2-diol-1-carboxylate + NAD+ <=> 4-Fluorocatechol + NADH + CO2 + H+ (R08113, EC 1.3.1.25). Catalysed by dihydroxycyclohexadiene carboxylate dehydrogenase: benD.
- (S)-2-Aminobutanoate <=> 2-Oxobutanoate. (S)-2-Aminobutanoate + 2-Oxoglutarate <=> 2-Oxobutanoate + L-Glutamate (R10991, EC 2.6.1.42). Catalysed by branched-chain amino acid aminotransferase: ilvE.
- (S)-2-Aminobutanoate <=> gamma-L-Glutamyl-L-2-aminobutyrate. ATP + L-Glutamate + (S)-2-Aminobutanoate <=> ADP + Orthophosphate + gamma-L-Glutamyl-L-2-aminobutyrate (R10993, EC 6.3.2.2). Catalysed by glutamate---cysteine ligase: gshA.
- gamma-L-Glutamyl-L-2-aminobutyrate <=> Ophthalmate. ATP + gamma-L-Glutamyl-L-2-aminobutyrate + Glycine <=> ADP + Orthophosphate + Ophthalmate (R10994, EC 6.3.2.3). Catalysed by glutathione synthase: gshB.
- H. pylori KDO2-lipid IVA <=> Stearoyl-KDO2-lipid IVA. Octadecanoyl-[acyl-carrier protein] + H. pylori KDO2-lipid IVA <=> Stearoyl-KDO2-lipid IVA + Acyl-carrier protein (R12193, EC 2.3.1.-). Catalysed by Kdo2-lipid IVA lauroyltransferase/acyltransferase: MARHY0664, htrB.
- Acyl-[acyl-carrier protein] <=> Acyl phosphate. Acyl-[acyl-carrier protein] + Orthophosphate <=> Acyl phosphate + Acyl-carrier protein (R12240, EC 2.3.1.274). Catalysed by phosphate acyltransferase: plsX (MARHY1434).
- Acyl-[acyl-carrier protein] + Malonyl-[acyl-carrier protein] <=> 3-Oxoacyl-[acyl-carrier protein] + CO2 + Acyl-carrier protein (R02768, EC 2.3.1.179, 2.3.1.41). Catalysed by 3-oxoacyl-[acyl-carrier-protein] synthase I: fabB; 3-oxoacyl-[acyl-carrier-protein] synthase II: fabF.
- 1,3,4,6-Tetrachloro-1,4-cyclohexadiene + H2O <=> 2,4,5-Trichloro-2,5-cyclohexadiene-1-ol + Hydrochloric acid (R05369, EC 3.8.1.5). Catalysed by haloalkane dehalogenase: dhmA.
- 2,4,5-Trichloro-2,5-cyclohexadiene-1-ol + H2O <=> 2,5-Dichloro-2,5-cyclohexadiene-1,4-diol + Hydrochloric acid (R05370, EC 3.8.1.5). Catalysed by haloalkane dehalogenase: dhmA.

Other genes on the map
- MARHY1521: Cytochrome c oxidase, cbb3-type, subunit I [K00404; EC 7.1.1.9]
- MARHY1520: Cytochrome c oxidase, cbb3-type, subunit II [K00405]
- ccoP (MARHY1518): Cytochrome c oxidase cbb3-type, diheme subunit [K00406]
- MARHY1519: cytochrome c oxidase, cbb3-type, CcoQ subunit [K00407]
- petA (MARHY0774): Ubiquinol-cytochrome c reductase iron-sulfur subunit (Rieske iron-sulfur protein) (RISP) [K00411; EC 7.1.1.8]
- petB (MARHY0775): ubiquinol-cytochrome c reductase, cytochrome B [K00412]
- petC (MARHY0776): Ubiquinol-cytochrome c reductase, cytochrome c1 [K00413]
- desC (MARHY1789): delta 9 acyl-lipid fatty acid desaturase [K00507; EC 1.14.19.1]
- Fatty acid desaturase family protein (MARHY3652): membrane protein [K00507; EC 1.14.19.1]
- atpB (MARHY3836): membrane-bound ATP synthase, F0 sector, subunit a, important for FO assembly [K02108]
- atpF (MARHY3834): membrane-bound ATP synthase, F0 sector, subunit b [K02109]
- atpE (MARHY3835): membrane-bound ATP synthase, F0 sector, subunit c [K02110]
- atpA (MARHY3832): F1 sector of membrane-bound ATP synthase, alpha subunit [K02111; EC 7.1.2.2, 7.2.2.1]
- atpD (MARHY3830): F1 sector of membrane-bound ATP synthase, beta subunit [K02112; EC 7.1.2.2, 7.2.2.1]
- atpH (MARHY3833): membrane-bound ATP synthase, F1 sector, delta-subunit [K02113]
- atpC (MARHY3829): membrane-bound ATP synthase, F1 sector, epsilon-subunit [K02114]
- atpG (MARHY3831): membrane-bound ATP synthase, F1 sector, gamma-subunit [K02115]
- MARHY0050: Cytochrome c oxidase assembly protein coxG [K02258]
- ctaD (MARHY0049): Cytochrome c oxidase, subunit I [K02274; EC 7.1.1.9]
- MARHY0048: Cytochrome c oxidase, subunit II (partial) [K02275; EC 7.1.1.9]
- MARHY0051: Cytochrome c oxidase subunit III [K02276; EC 7.1.1.9]
- hypothetical protein (MARHY0648): putative membrane protein [K02847; EC 2.4.99.26]
- ftsI (MARHY0786): division-specific transpeptidase, penicillin-binding protein 3 [K03587; EC 3.4.16.4]
- mtgA (MARHY2856): peptidoglycan transglycosylase, biosynthetic [K03814; EC 2.4.99.28]
- ndh (MARHY0130): respiratory NADH dehydrogenase 2; cupric reductase [K03885; EC 1.6.5.9]
- mrcB (MARHY0534): bifunctional penicillin-binding protein 1b: glycosyl transferase (N-terminal); transpeptidase (C-terminal) [K05365; EC 2.4.99.28, 3.4.16.4]
- mrcA (MARHY0696): bifunctional penicillin-binding protein 1a: transglycosylase (N-terminal); transpeptidase (C-terminal) [K05366; EC 2.4.99.28, 3.4.16.4]
- mrdA (MARHY0833): transpeptidase involved in peptidoglycan synthesis (penicillin-binding protein 2) [K05515; EC 3.4.16.4]
- dacA (MARHY0836): D-alanyl-D-alanine carboxypeptidase (penicillin-binding protein 5) [K07258; EC 3.4.16.4]
- dacB (MARHY1030): Peptidase S13, D-Ala-D-Ala carboxypeptidase C precursor [K07259; EC 3.4.16.4, 3.4.21.-]
- MARHY3009: putative fatty acid desaturase [K22769; EC 1.14.19.-]
- MARHY3008: putative Oxidoreductase [K22770]
- MARHY3425: conserved hypothetical protein, putative Acyl carrier protein involved in iron transport [K24111]
- MARHY3032: conserved hypothetical protein, putative sterol carrier domain, SCP (fragment) [K24843]

Modules complete in this genome
- Valine/isoleucine biosynthesis, pyruvate => valine / 2-oxobutanoate => isoleucine (M00019)
- Serine biosynthesis, glycerate-3P => serine (M00020)
- Cysteine biosynthesis, serine => cysteine (M00021)
- Shikimate pathway, phosphoenolpyruvate + erythrose-4P => chorismate (M00022)
- Tryptophan biosynthesis, chorismate => tryptophan (M00023)
- GABA (gamma-Aminobutyrate) shunt (M00027)
- Tetrahydrofolate biosynthesis, GTP => THF (M00126)
- Histidine biosynthesis, PRPP => histidine (M00026)
- De novo purine biosynthesis, PRPP + glutamine => IMP (M00048)
- Adenine ribonucleotide biosynthesis, IMP => ADP,ATP (M00049)
- Guanine ribonucleotide biosynthesis, IMP => GDP,GTP (M00050)
- Pyrimidine ribonucleotide biosynthesis, UMP => UDP/UTP,CDP/CTP (M00052)
- Cytochrome c oxidase, cbb3-type (M00156)
- Ectoine biosynthesis, aspartate => ectoine (M00033)
- Deoxyribonucleotide biosynthesis, ADP/GDP/CDP/UDP => dATP/dGTP/dCTP/dUTP (M00053)
- Leucine degradation, leucine => acetoacetate + acetyl-CoA (M00036)
- beta-Oxidation, acyl-CoA synthesis (M00086)
- CMP-KDO biosynthesis, ribulose-5P => CMP-KDO (M00063)
- Succinate dehydrogenase, prokaryotes (M00149)
- Citrate cycle, first carbon oxidation, oxaloacetate => 2-oxoglutarate (M00010)
- Citrate cycle, second carbon oxidation, 2-oxoglutarate => oxaloacetate (M00011)
- Glycolysis, core module involving three-carbon compounds (M00002)
- PRPP biosynthesis, ribose-5P => PRPP (M00005)
- Glycolysis (Embden-Meyerhof pathway), glucose => pyruvate (M00001)
- NAD biosynthesis, aspartate => quinolinate => NAD (M00115)
- Ubiquinone biosynthesis, prokaryotes, chorismate (+ polyprenyl-PP) => ubiquinol (M00117)
- Glutathione biosynthesis, glutamate => glutathione (M00118)
- Pentose phosphate pathway, non-oxidative phase, fructose-6P => ribose-5P (M00007)
- Entner-Doudoroff pathway, glucose-6P => glyceraldehyde-3P + pyruvate (M00008)
- Citrate cycle (TCA cycle, Krebs cycle) (M00009)
- Proline biosynthesis, glutamate => proline (M00015)
- Lysine biosynthesis, succinyl-DAP pathway, aspartate => lysine (M00016)
- Threonine biosynthesis, aspartate => homoserine => threonine (M00018)
- Coenzyme A biosynthesis, pantothenate => CoA (M00120)
- Heme biosynthesis, plants and bacteria, glutamate => heme (M00121)
- Cobalamin biosynthesis, cobyrinate a,c-diamide => cobalamin (M00122)
- Biotin biosynthesis, pimeloyl-ACP/CoA => biotin (M00123)
- Pyridoxal phosphate biosynthesis, erythrose-4P => pyridoxal-P (M00124)
- Denitrification, nitrate => nitrogen (M00529)
- Cytochrome bc1 complex respiratory unit (M00151)
- Cytochrome c oxidase, prokaryotes (M00155)
- UDP-Glc biosynthesis, Glc => UDP-Glc (M00549)
- Betaine biosynthesis, choline => betaine (M00555)
- Dissimilatory nitrate reduction, nitrate => ammonia (M00530)
- Benzoate degradation, benzoate => catechol / methylbenzoate => methylcatechol (M00551)
- Catechol ortho-cleavage, catechol => 3-oxoadipate (M00568)
- Isoleucine biosynthesis, threonine => 2-oxobutanoate => isoleucine (M00570)
- F-type ATPase, prokaryotes and chloroplasts (M00157)
- Phosphate acetyltransferase-acetate kinase pathway, acetyl-CoA => acetate (M00579)
- Leucine biosynthesis, 2-oxoisovalerate => 2-oxoisocaproate (M00432)
- Fatty acid biosynthesis, initiation (M00082)
- Fatty acid biosynthesis, elongation (M00083)
- Pyruvate oxidation, pyruvate => acetyl-CoA (M00307)
- beta-Oxidation (M00087)
- Phosphatidylethanolamine (PE) biosynthesis, PA => PS => PE (M00093)
- Arginine biosynthesis, ornithine => arginine (M00844)
- Siroheme biosynthesis, glutamyl-tRNA => siroheme (M00846)
- dTDP-L-Rha biosynthesis, Glc-1P => dTDP-L-Rha (M00793)
- Glycogen biosynthesis, glucose-1P => glycogen/starch (M00854)
- Arginine succinyltransferase pathway, arginine => glutamate (M00879)
- Lipoic acid biosynthesis, plants and bacteria, octanoyl-ACP => dihydrolipoyl-E2/H (M00881)
- Molybdenum cofactor biosynthesis, GTP => molybdenum cofactor (M00880)
- Pyrimidine deoxyribonucleotide biosynthesis, UDP => dTTP (M00938)
- Proline degradation, proline => glutamate (M00970)
- UDP-GlcNAc biosynthesis, prokaryotes, Fru-6P => UDP-GlcNAc (M00909)
- Ubiquinone biosynthesis, O2-independent, prokaryotes, chorismate (+ polyprenyl-PP) => ubiquinol (M00989)
- UDP-MurNAc biosynthesis, Fru-6P => UDP-MurNAc (M00995)
- UDP-GlcA/GalA biosynthesis, UDP-Glc => UDP-GlcA => UDP-GalA (M00999)
- Petrobactin biosynthesis, spermidine => petrobactin (M01060)
- UDP-MurNAc biosynthesis, anhMurNAc => UDP-MurNAc (M00996)
- Methylcitrate cycle (M00982)

Related pathways
- Glycolysis / Gluconeogenesis; Citrate cycle (TCA cycle); Pentose phosphate pathway; Pentose and glucuronate interconversions; Fructose and mannose metabolism; Galactose metabolism; Ascorbate and aldarate metabolism; Fatty acid biosynthesis; Fatty acid degradation; Ubiquinone and other terpenoid-quinone biosynthesis; Oxidative phosphorylation; Arginine biosynthesis; Purine metabolism; Pyrimidine metabolism; Alanine, aspartate and glutamate metabolism; Glycine, serine and threonine metabolism; Monobactam biosynthesis; Cysteine and methionine metabolism; Valine, leucine and isoleucine degradation; Valine, leucine and isoleucine biosynthesis; Lysine biosynthesis; Lysine degradation; Arginine and proline metabolism; Carbapenem biosynthesis; Histidine metabolism; Tyrosine metabolism; Phenylalanine metabolism; Chlorocyclohexane and chlorobenzene degradation; Benzoate degradation; Fluorobenzoate degradation; Tryptophan metabolism; Phenylalanine, tyrosine and tryptophan biosynthesis; Novobiocin biosynthesis; beta-Alanine metabolism; Taurine and hypotaurine metabolism; Phosphonate and phosphinate metabolism; Selenocompound metabolism; Cyanoamino acid metabolism; D-Amino acid metabolism; Glutathione metabolism; Starch and sucrose metabolism; Amino sugar and nucleotide sugar metabolism; Streptomycin biosynthesis; Polyketide sugar unit biosynthesis; Acarbose and validamycin biosynthesis; Lipopolysaccharide biosynthesis; O-Antigen nucleotide sugar biosynthesis; Exopolysaccharide biosynthesis; Peptidoglycan biosynthesis; Teichoic acid biosynthesis; Glycerolipid metabolism; Inositol phosphate metabolism; Glycerophospholipid metabolism; Ether lipid metabolism; alpha-Linolenic acid metabolism; Pyruvate metabolism; Xylene degradation; Toluene degradation; Chloroalkane and chloroalkene degradation; Naphthalene degradation; Aminobenzoate degradation; Glyoxylate and dicarboxylate metabolism; Propanoate metabolism; Styrene degradation; Butanoate metabolism; C5-Branched dibasic acid metabolism; One carbon pool by folate; Methane metabolism; Carbon fixation by Calvin cycle; Other carbon fixation pathways; Thiamine metabolism; Riboflavin metabolism; Vitamin B6 metabolism; Nicotinate and nicotinamide metabolism; Pantothenate and CoA biosynthesis; Biotin metabolism; Lipoic acid metabolism; Folate biosynthesis; Porphyrin metabolism; Terpenoid backbone biosynthesis; Limonene degradation; Pinene, camphor and geraniol degradation; Nitrogen metabolism; Sulfur metabolism; Caprolactam degradation; Biosynthesis of various plant secondary metabolites; Biosynthesis of unsaturated fatty acids; Biosynthesis of siderophore group nonribosomal peptides
